Recon2.2_FBC_gene_names_fixed (PhysiCelldFBA/dfba_sbml_models): Transport, Mitochondrial (part 2 of 2)
Organism: an organism or community that the file does not name
259 reactions and 31 genes.
The model file names no subsystems; reactions are grouped by the subsystem or pathway that their identifiers have in BiGG, VMH, KEGG or MetaCyc, so a group may be only a fragment of its pathway.

135. citrate transport, mitochondrial (CITtam)
   citrate(3-) [cytoplasm] + (S)-malate(2-) [mitochondrion] <-> citrate(3-) [mitochondrion] + (S)-malate(2-) [cytoplasm]
   Genes: HGNC_10979

136. citrate transport, mitochondrial (CITtbm)
   citrate(3-) [cytoplasm] + phosphoenolpyruvate [mitochondrion] <-> citrate(3-) [mitochondrion] + phosphoenolpyruvate [cytoplasm]
   Genes: HGNC_10979

137. Mitochondrial Carrier (MC) TCDB:2.A.29.7.2 (r0915)
   citrate(3-) [cytoplasm] + succinate(2-) [mitochondrion] <-> citrate(3-) [mitochondrion] + succinate(2-) [cytoplasm]
   Genes: HGNC_10979

138. Mitochondrial Carrier (MC) TCDB:2.A.29.7.2 (r2374)
   citrate(3-) [mitochondrion] + oxalate(2-) [cytoplasm] <-> citrate(3-) [cytoplasm] + oxalate(2-) [mitochondrion]
   Genes: HGNC_10979

139. Mitochondrial Carrier (MC) TCDB:2.A.29.7.2 (r2381)
   2-oxoglutarate(2-) [mitochondrion] + citrate(3-) [cytoplasm] + H+ [cytoplasm] -> 2-oxoglutarate(2-) [cytoplasm] + citrate(3-) [mitochondrion] + H+ [mitochondrion]
   Genes: HGNC_10979

140. Mitochondrial Carrier (MC) TCDB:2.A.29.2.7 (r2419)
   2-oxoglutarate(2-) [cytoplasm] + phosphate [mitochondrion] -> 2-oxoglutarate(2-) [mitochondrion] + phosphate [cytoplasm]
   Genes: HGNC_10980

141. Mitochondrial Carrier (MC) TCDB:2.A.29.7.2 (r2385)
   2-oxoglutarate(2-) [mitochondrion] + H+ [cytoplasm] + isocitrate(3-) [cytoplasm] -> 2-oxoglutarate(2-) [cytoplasm] + H+ [mitochondrion] + isocitrate(3-) [mitochondrion]
   Genes: HGNC_10979

142. Mitochondrial Carrier (MC) TCDB:2.A.29.2.1 (r2520)
   2-oxoglutarate(2-) [mitochondrion] + glutathionate(1-) [cytoplasm] <-> 2-oxoglutarate(2-) [cytoplasm] + glutathionate(1-) [mitochondrion]
   Genes: HGNC_10981

143. Mitochondrial Carrier (MC) TCDB:2.A.29.2.7 (r0885)
   glutathionate(1-) [cytoplasm] + phosphate [mitochondrion] <-> glutathionate(1-) [mitochondrion] + phosphate [cytoplasm]
   Genes: HGNC_10980

144. Mitochondrial Carrier (MC) TCDB:2.A.29.7.2 (r2375)
   isocitrate(3-) [mitochondrion] + succinate(2-) [cytoplasm] <-> isocitrate(3-) [cytoplasm] + succinate(2-) [mitochondrion]
   Genes: HGNC_10979

145. Mitochondrial Carrier (MC) TCDB:2.A.29.7.2 (r2376)
   isocitrate(3-) [mitochondrion] + oxalate(2-) [cytoplasm] <-> isocitrate(3-) [cytoplasm] + oxalate(2-) [mitochondrion]
   Genes: HGNC_10979

146. Mitochondrial Carrier (MC) TCDB:2.A.29.7.2 (r2386)
   H+ [cytoplasm] + isocitrate(3-) [cytoplasm] + succinate(2-) [mitochondrion] -> H+ [mitochondrion] + isocitrate(3-) [mitochondrion] + succinate(2-) [cytoplasm]
   Genes: HGNC_10979

147. Mitochondrial Carrier (MC) TCDB:2.A.29.7.2 (r2393)
   isocitrate(3-) [mitochondrion] + phosphoenolpyruvate [cytoplasm] -> isocitrate(3-) [cytoplasm] + phosphoenolpyruvate [mitochondrion]
   Genes: HGNC_10979

148. Mitochondrial Carrier (MC) TCDB:2.A.29.7.2 (r2387)
   H+ [cytoplasm] + isocitrate(3-) [cytoplasm] + (S)-malate(2-) [mitochondrion] -> H+ [mitochondrion] + isocitrate(3-) [mitochondrion] + (S)-malate(2-) [cytoplasm]
   Genes: HGNC_10979

149. Malate:sulfite antiport, mitochondrial (MALSO3tm)
   (S)-malate(2-) [cytoplasm] + hydrogensulfite [mitochondrion] <-> (S)-malate(2-) [mitochondrion] + hydrogensulfite [cytoplasm]
   Genes: HGNC_10980

150. malate transport, mitochondrial (MALtm)
   (S)-malate(2-) [cytoplasm] + phosphate [mitochondrion] <-> (S)-malate(2-) [mitochondrion] + phosphate [cytoplasm]
   Genes: HGNC_10980

151. Malate:thiosulfate antiport, mitochondrial (MALTSULtm)
   (S)-malate(2-) [cytoplasm] + thiosulfate(2-) [mitochondrion] <-> (S)-malate(2-) [mitochondrion] + thiosulfate(2-) [cytoplasm]
   Genes: HGNC_10980

152. Mitochondrial Carrier (MC) TCDB:2.A.29.7.2 (r2391)
   cis-aconitate(3-) [cytoplasm] + H+ [cytoplasm] + (S)-malate(2-) [mitochondrion] -> cis-aconitate(3-) [mitochondrion] + H+ [mitochondrion] + (S)-malate(2-) [cytoplasm]
   Genes: HGNC_10979

153. Mitochondrial Carrier (MC) TCDB:2.A.29.2.2 (r0830)
   hydrogensulfite [mitochondrion] + succinate(2-) [cytoplasm] <-> hydrogensulfite [cytoplasm] + succinate(2-) [mitochondrion]
   Genes: HGNC_10980

154. Mitochondrial Carrier (MC) TCDB:2.A.29.2.2 (r0836)
   malonic acid [cytoplasm] + hydrogensulfite [mitochondrion] <-> malonic acid [mitochondrion] + hydrogensulfite [cytoplasm]
   Genes: HGNC_10980

155. Mitochondrial Carrier (MC) TCDB:2.A.29.2.2 (r0834)
   malonic acid [cytoplasm] + phosphate [mitochondrion] <-> malonic acid [mitochondrion] + phosphate [cytoplasm]
   Genes: HGNC_10980

156. Mitochondrial Carrier (MC) TCDB:2.A.29.2.2 (r0835)
   malonic acid [cytoplasm] + sulfate [mitochondrion] <-> malonic acid [mitochondrion] + sulfate [cytoplasm]
   Genes: HGNC_10980

157. Mitochondrial Carrier (MC) TCDB:2.A.29.7.2 (r2382)
   citrate(3-) [cytoplasm] + H+ [cytoplasm] + succinate(2-) [mitochondrion] -> citrate(3-) [mitochondrion] + H+ [mitochondrion] + succinate(2-) [cytoplasm]
   Genes: HGNC_10979

158. Mitochondrial Carrier (MC) TCDB:2.A.29.7.2 (r2388)
   H+ [cytoplasm] + isocitrate(3-) [cytoplasm] + oxalate(2-) [mitochondrion] -> H+ [mitochondrion] + isocitrate(3-) [mitochondrion] + oxalate(2-) [cytoplasm]
   Genes: HGNC_10979

159. Mitochondrial Carrier (MC) TCDB:2.A.29.2.7 (r2420)
   oxalate(2-) [cytoplasm] + phosphate [mitochondrion] <-> oxalate(2-) [mitochondrion] + phosphate [cytoplasm]
   Genes: HGNC_10980

160. Mitochondrial Carrier (MC) TCDB:2.A.29.7.2 (r2384)
   citrate(3-) [cytoplasm] + H+ [cytoplasm] + oxalate(2-) [mitochondrion] -> citrate(3-) [mitochondrion] + H+ [mitochondrion] + oxalate(2-) [cytoplasm]
   Genes: HGNC_10979

161. Mitochondrial Carrier (MC) TCDB:2.A.29.7.2 (r2392)
   cis-aconitate(3-) [cytoplasm] + H+ [cytoplasm] + oxalate(2-) [mitochondrion] -> cis-aconitate(3-) [mitochondrion] + H+ [mitochondrion] + oxalate(2-) [cytoplasm]
   Genes: HGNC_10979

162. L-glutamine transport via electroneutral transporter (GLNtm)
   L-glutamine [cytoplasm] -> L-glutamine [mitochondrion]

163. glyoxylate transport, mitochondrial (GLXtm)
   glyoxylate [cytoplasm] <-> glyoxylate [mitochondrion]

164. Glycine betaine transport via diffusion (mitochondria to cytosol) (GLYBtm)
   glycine betaine [mitochondrion] <-> glycine betaine [cytoplasm]

165. glycerol transport (GLYCtm)
   glycerol [cytoplasm] <-> glycerol [mitochondrion]

166. glycine passive transport to mitochondria (GLYtm)
   glycine [cytoplasm] <-> glycine [mitochondrion]

167. guanosine facilated transport in mitochondria (GSNtm)
   guanosine [cytoplasm] <-> guanosine [mitochondrion]
   Genes: HGNC_11003

168. hydrogen peroxide mitochondrial transport (H2O2tm)
   hydrogen peroxide [cytoplasm] -> hydrogen peroxide [mitochondrion]

169. H2O transport, mitochondrial (H2Otm)
   H2O [cytoplasm] <-> H2O [mitochondrion]
   Genes: HGNC_642

170. Hydroxymethylglutaryl-CoA reversible mitochondrial transport (HMGCOAtm)
   (3S)-3-hydroxy-3-methylglutaryl-CoA [cytoplasm] <-> (3S)-3-hydroxy-3-methylglutaryl-CoA [mitochondrion]

171. Uncoupling protein (Htm)
   H+ [mitochondrial intermembrane space] -> H+ [mitochondrion]
   Genes: HGNC_10984 or HGNC_12517 or HGNC_12518 or HGNC_12519 or HGNC_21065

172. inosine facilated transport in mitochondria (INStm)
   inosine [cytoplasm] <-> inosine [mitochondrion]
   Genes: HGNC_11003

173. leucine mitochondrial transport (LEUt5m)
   L-leucine [cytoplasm] <-> L-leucine [mitochondrion]

174. L-lactate transport via diffusion (cytosol to mitochondria) (L_LACtcm)
   (S)-lactate [cytoplasm] -> (S)-lactate [mitochondrion]
   Genes: HGNC_643

175. L-lactate transport, mitochondrial (L_LACtm)
   H+ [cytoplasm] + (S)-lactate [cytoplasm] <-> H+ [mitochondrion] + (S)-lactate [mitochondrion]
   Genes: HGNC_10922

176. N-acetyl-L-aspartate transport (mitochondria to cytosol) (NACASPtm)
   N-acetyl-L-aspartate(2-) [mitochondrion] -> N-acetyl-L-aspartate(2-) [cytoplasm]

177. superoxide anion transport via diffusion (mitochondria) (O2Stm)
   superoxide [cytoplasm] <-> superoxide [mitochondrion]

178. O2 transport (diffusion) (O2tm)
   dioxygen [cytoplasm] <-> dioxygen [mitochondrion]

179. octanoyl(n-C8:0)-CoA transport (OCCOAtm)
   octanoyl-CoA(4-) [cytoplasm] -> octanoyl-CoA(4-) [mitochondrion]

180. Heme transport to cytosol (PHEMEtm)
   ferroheme b [mitochondrion] <-> ferroheme b [cytoplasm]

181. phosphate transporter, mitochondrial (PIt2m)
   H+ [cytoplasm] + phosphate [cytoplasm] -> H+ [mitochondrion] + phosphate [mitochondrion]
   Genes: HGNC_10989

182. Propionate transport, diffusion (PPAtm)
   propionate [cytoplasm] -> propionate [mitochondrion]

183. pregnenolone intracellular transport (PRGNLONEtm)
   pregnenolone [cytoplasm] <-> pregnenolone [mitochondrion]

184. L-proline transport, mitochondrial (PROtm)
   L-proline [cytoplasm] <-> L-proline [mitochondrion]

185. Facilitated diffusion (r0911)
   L-glutamate(1-) [mitochondrion] + L-proline [cytoplasm] <-> L-glutamate(1-) [cytoplasm] + L-proline [mitochondrion]

186. aspartate-glutamate mitochondrial shuttle (ASPGLUm)
   L-aspartate(1-) [mitochondrion] + L-glutamate(1-) [cytoplasm] + H+ [mitochondrial intermembrane space] -> L-aspartate(1-) [cytoplasm] + L-glutamate(1-) [mitochondrion] + H+ [mitochondrion]
   Genes: HGNC_10982 or HGNC_10983

187. cysteinesulfinate-aspartate mitochondrial shuttle (3SALAASPm)
   3-sulfino-L-alanine(1-) [mitochondrion] + L-aspartate(1-) [cytoplasm] <-> 3-sulfino-L-alanine(1-) [cytoplasm] + L-aspartate(1-) [mitochondrion]
   Genes: HGNC_10982 or HGNC_10983

188. L-glutamate reversible transport via proton symport, mitochondrial (GLUt2m)
   L-glutamate(1-) [cytoplasm] + H+ [cytoplasm] -> L-glutamate(1-) [mitochondrion] + H+ [mitochondrion]
   Genes: HGNC_10982 or HGNC_10983 or HGNC_10988 or HGNC_19954

189. Pyridoxamine 5-phosphate transport via diffusion, mitochondrial (PYAM5Ptm)
   pyridoxamine 5'-phosphate(1-) [cytoplasm] <-> pyridoxamine 5'-phosphate(1-) [mitochondrion]

190. Pyridoxal 5-phosphate transport via diffusion, mitochondrial (PYDX5Ptm)
   pyridoxal 5'-phosphate(2-) [cytoplasm] <-> pyridoxal 5'-phosphate(2-) [mitochondrion]

191. Sarcosine transport (mitochondrial) (SARCStm)
   sarcosine [cytoplasm] -> sarcosine [mitochondrion]

192. Thiocyanate transport via diffusion (mitochondrial) (TCYNTtm)
   thiocyanate [mitochondrion] -> thiocyanate [cytoplasm]

193. 5,6,7,8-Tetrahydrofolate transport, diffusion, mitochondrial (THFtm)
   (6S)-5,6,7,8-tetrahydrofolate(2-) [cytoplasm] <-> (6S)-5,6,7,8-tetrahydrofolate(2-) [mitochondrion]

194. Thiamine monophosphate transport, mitochondrial (THMMPtm)
   H2O [mitochondrion] + thiamine(1+) monophosphate(2-) [cytoplasm] <-> H2O [cytoplasm] + thiamine(1+) monophosphate(2-) [mitochondrion]

195. Thiamine diphosphate transport in via anion antiport, mitochondria (THMPPtm)
   2 H2O [mitochondrion] + thiamine(1+) diphosphate(1-) [cytoplasm] -> 2 H2O [cytoplasm] + thiamine(1+) diphosphate(1-) [mitochondrion]

196. Thiamine transport in via proton symport, mitochondrial (THMt2m)
   H+ [cytoplasm] + thiamine(1+) [cytoplasm] -> H+ [mitochondrion] + thiamine(1+) [mitochondrion]

197. thymd transport (THYMDtm)
   thymidine [cytoplasm] <-> thymidine [mitochondrion]
   Genes: HGNC_11003

198. uridine facilated transport in mitochondria (Uritm)
   uridine [cytoplasm] <-> uridine [mitochondrion]
   Genes: HGNC_11003

199. Valine reversible mitochondrial transport (VALt5m)
   L-valine [cytoplasm] <-> L-valine [mitochondrion]

200. Vitamin D2 transport from mitochondria (VITD2tm)
   vitamin D2 [mitochondrion] <-> vitamin D2 [cytoplasm]

201. Vitamin D3 transport from mitochondria (VITD3tm)
   calciol [mitochondrion] -> calciol [cytoplasm]

202. 27 hydroxy cholesterol transport (XOL27OHtm)
   26-hydroxycholesterol [endoplasmic reticulum] <-> 26-hydroxycholesterol [mitochondrion]

203. lipid, flip-flop intracellular transport (XOL7AH2tm)
   5beta-cholestane-3alpha,7alpha-diol [cytoplasm] <-> 5beta-cholestane-3alpha,7alpha-diol [mitochondrion]

204. lipid, flip-flop intracellular transport (XOLTRIOLtm)
   5beta-cholestane-3alpha,7alpha,12alpha-triol [cytoplasm] <-> 5beta-cholestane-3alpha,7alpha,12alpha-triol [mitochondrion]

205. Mitochondrial Carrier (MC) TCDB:2.A.29.21.1 (r0801)
   GDP(3-) [mitochondrion] + GTP(4-) [cytoplasm] <-> GDP(3-) [cytoplasm] + GTP(4-) [mitochondrion]
   Genes: HGNC_10992

206. Active transport (r0907)
   1,4-butanediammonium [mitochondrion] <-> 1,4-butanediammonium [cytoplasm]

207. Postulated transport reaction (r0921)
   thymine [cytoplasm] -> thymine [mitochondrion]

208. Postulated transport reaction (r0926)
   3-phosphonato-D-glycerate(3-) [mitochondrion] -> 3-phosphonato-D-glycerate(3-) [cytoplasm]

209. Free diffusion (r0941)
   hydrogencarbonate [cytoplasm] <-> hydrogencarbonate [mitochondrion]

210. Facilitated diffusion (r0950)
   dGMP(2-) [mitochondrion] -> dGMP(2-) [cytoplasm]

211. Facilitated diffusion (r0962)
   folic acid [cytoplasm] -> folic acid [mitochondrion]

212. Facilitated diffusion (r0973)
   pantetheine [mitochondrion] <-> pantetheine [cytoplasm]

213. Facilitated diffusion (r0975)
   5,6-dihydrothymine [mitochondrion] -> 5,6-dihydrothymine [cytoplasm]

214. Postulated transport reaction (r1020)
   5beta-cholestane-3alpha,7alpha,26-triol [mitochondrion] <-> 5beta-cholestane-3alpha,7alpha,26-triol [cytoplasm]

215. Vesicular transport (r1078)
   L-tyrosine [cytoplasm] -> L-tyrosine [mitochondrion]

216. Facilitated diffusion (r1117)
   dTMP(2-) [cytoplasm] <-> dTMP(2-) [mitochondrion]

217. Transport reaction (r1437)
   L-cysteine [cytoplasm] -> L-cysteine [mitochondrion]

218. Active transport (r1441)
   thioredoxin [cytoplasm] -> thioredoxin [mitochondrion]

219. Transport reaction (r1456)
   H+ [cytoplasm] + L-phenylalanine [mitochondrion] -> H+ [mitochondrion] + L-phenylalanine [cytoplasm]

220. Major Facilitator(MFS) TCDB:2.A.1.4.7 (r2472)
   sn-glycerol 3-phosphate(2-) [cytoplasm] + phosphate [mitochondrion] -> sn-glycerol 3-phosphate(2-) [mitochondrion] + phosphate [cytoplasm]
   Genes: HGNC_11024

221. Postulated transport reaction (r2539)
   L-allysine [cytoplasm] + L-2-aminoadipate(1-) [mitochondrion] <-> L-allysine [mitochondrion] + L-2-aminoadipate(1-) [cytoplasm]

222. transport of bytyrylcarnitine into mitochondrial matrix (C4tmc)
   O-butanoylcarnitine [cytoplasm] <-> O-butanoylcarnitine [mitochondrion]
   Genes: HGNC_1421

223. transport of 3aib_D into mitochondria (3AIB_Dtm)
   (R)-3-aminoisobutyric acid [cytoplasm] <-> (R)-3-aminoisobutyric acid [mitochondrion]

224. diphopshate transporter, mitochondrial (PPItm)
   diphosphate(3-) [cytoplasm] <-> diphosphate(3-) [mitochondrion]

225. transport of ubiquinol into cytosol (q10h2tc)
   ubiquinol-10 [mitochondrion] <-> ubiquinol-10 [cytoplasm]

226. transport of ubiquinone into mitochondria (q10tm)
   coenzyme Q10 [cytoplasm] <-> coenzyme Q10 [mitochondrion]

227. arginine mitochondrial transport via ornithine carrier (ARGtm)
   L-argininium(1+) [cytoplasm] + H+ [mitochondrion] <-> L-argininium(1+) [mitochondrion] + H+ [cytoplasm]
   Genes: HGNC_10985 or HGNC_22921

228. Mitochondrial Carrier (MC) TCDB:2.A.29.19.1 (r2399)
   L-argininium(1+) [mitochondrion] + H+ [cytoplasm] + L-lysinium(1+) [cytoplasm] -> L-argininium(1+) [cytoplasm] + H+ [mitochondrion] + L-lysinium(1+) [mitochondrion]
   Genes: HGNC_22921

229. Mitochondrial Carrier (MC) TCDB:2.A.29.19.1 (r2395)
   L-argininium(1+) [cytoplasm] + H+ [cytoplasm] + L-lysinium(1+) [mitochondrion] -> L-argininium(1+) [mitochondrion] + H+ [mitochondrion] + L-lysinium(1+) [cytoplasm]
   Genes: HGNC_22921

230. Mitochondrial Carrier (MC) TCDB:2.A.29.19.1 (r2400)
   L-argininium(1+) [mitochondrion] + H+ [cytoplasm] + ornithine [cytoplasm] -> L-argininium(1+) [cytoplasm] + H+ [mitochondrion] + ornithine [mitochondrion]
   Genes: HGNC_22921

231. Mitochondrial Carrier (MC) TCDB:2.A.29.19.1 (r2404)
   L-argininium(1+) [cytoplasm] + H+ [cytoplasm] + ornithine [mitochondrion] -> L-argininium(1+) [mitochondrion] + H+ [mitochondrion] + ornithine [cytoplasm]
   Genes: HGNC_22921

232. Mitochondrial Carrier (MC) TCDB:2.A.29.19.1 (r2401)
   L-argininium(1+) [mitochondrion] + H+ [cytoplasm] + L-histidine [cytoplasm] -> L-argininium(1+) [cytoplasm] + H+ [mitochondrion] + L-histidine [mitochondrion]
   Genes: HGNC_22921

233. Mitochondrial Carrier (MC) TCDB:2.A.29.19.1 (r2407)
   L-argininium(1+) [cytoplasm] + H+ [cytoplasm] + L-histidine [mitochondrion] -> L-argininium(1+) [mitochondrion] + H+ [mitochondrion] + L-histidine [cytoplasm]
   Genes: HGNC_22921

234. Mitochondrial Carrier (MC) TCDB:2.A.29.19.1 (r2402)
   L-argininium(1+) [mitochondrion] + L-citrulline [cytoplasm] + H+ [cytoplasm] -> L-argininium(1+) [cytoplasm] + L-citrulline [mitochondrion] + H+ [mitochondrion]
   Genes: HGNC_22921

235. Mitochondrial Carrier (MC) TCDB:2.A.29.19.1 (r2411)
   L-argininium(1+) [cytoplasm] + L-citrulline [mitochondrion] + H+ [cytoplasm] -> L-argininium(1+) [mitochondrion] + L-citrulline [cytoplasm] + H+ [mitochondrion]
   Genes: HGNC_22921

236. citrulline mitochondrial transport via proton antiport (CITRtm)
   L-citrulline [mitochondrion] <-> L-citrulline [cytoplasm]
   Genes: HGNC_22921 or HGNC_10985

237. ornithine mitochondrial transport exchange with citruline (ORNt4m)
   L-citrulline [cytoplasm] + H+ [cytoplasm] + ornithine [mitochondrion] -> L-citrulline [mitochondrion] + H+ [mitochondrion] + ornithine [cytoplasm]
   Genes: HGNC_10985 or HGNC_22921

238. Mitochondrial Carrier (MC) TCDB:2.A.29.19.1 (r0947)
   L-citrulline [cytoplasm] + ornithine [mitochondrion] <-> L-citrulline [mitochondrion] + ornithine [cytoplasm]
   Genes: HGNC_22921

239. Mitochondrial Carrier (MC) TCDB:2.A.29.19.1 (r2410)
   L-citrulline [mitochondrion] + H+ [cytoplasm] + L-lysinium(1+) [cytoplasm] -> L-citrulline [cytoplasm] + H+ [mitochondrion] + L-lysinium(1+) [mitochondrion]
   Genes: HGNC_22921

240. Mitochondrial Carrier (MC) TCDB:2.A.29.19.1 (r2398)
   L-citrulline [cytoplasm] + H+ [cytoplasm] + L-lysinium(1+) [mitochondrion] -> L-citrulline [mitochondrion] + H+ [mitochondrion] + L-lysinium(1+) [cytoplasm]
   Genes: HGNC_22921

241. Mitochondrial Carrier (MC) TCDB:2.A.29.19.1 (r2413)
   L-citrulline [mitochondrion] + H+ [cytoplasm] + L-histidine [cytoplasm] -> L-citrulline [cytoplasm] + H+ [mitochondrion] + L-histidine [mitochondrion]
   Genes: HGNC_22921

242. Mitochondrial Carrier (MC) TCDB:2.A.29.19.1 (r2409)
   L-citrulline [cytoplasm] + H+ [cytoplasm] + L-histidine [mitochondrion] -> L-citrulline [mitochondrion] + H+ [mitochondrion] + L-histidine [cytoplasm]
   Genes: HGNC_22921

243. Mitochondrial Carrier (MC) TCDB:2.A.29.19.1 (r2397)
   H+ [cytoplasm] + L-histidine [cytoplasm] + L-lysinium(1+) [mitochondrion] -> H+ [mitochondrion] + L-histidine [mitochondrion] + L-lysinium(1+) [cytoplasm]
   Genes: HGNC_22921

244. Mitochondrial Carrier (MC) TCDB:2.A.29.19.1 (r2406)
   H+ [cytoplasm] + L-histidine [mitochondrion] + L-lysinium(1+) [cytoplasm] -> H+ [mitochondrion] + L-histidine [cytoplasm] + L-lysinium(1+) [mitochondrion]
   Genes: HGNC_22921

245. Mitochondrial Carrier (MC) TCDB:2.A.29.19.1 (r2405)
   H+ [cytoplasm] + L-histidine [cytoplasm] + ornithine [mitochondrion] -> H+ [mitochondrion] + L-histidine [mitochondrion] + ornithine [cytoplasm]
   Genes: HGNC_22921

246. Mitochondrial Carrier (MC) TCDB:2.A.29.19.1 (r2408)
   H+ [cytoplasm] + L-histidine [mitochondrion] + ornithine [cytoplasm] -> H+ [mitochondrion] + L-histidine [cytoplasm] + ornithine [mitochondrion]
   Genes: HGNC_22921

247. ornithine mitochondrial transport via proton antiport (ORNt3m)
   H+ [cytoplasm] + ornithine [mitochondrion] -> H+ [mitochondrion] + ornithine [cytoplasm]
   Genes: HGNC_10985 or HGNC_22921

248. Mitochondrial Carrier (MC) TCDB:2.A.29.19.1 (r2396)
   H+ [cytoplasm] + L-lysinium(1+) [mitochondrion] + ornithine [cytoplasm] -> H+ [mitochondrion] + L-lysinium(1+) [cytoplasm] + ornithine [mitochondrion]
   Genes: HGNC_22921

249. Lysine mitochondrial transport via ornithine carrier (LYStm)
   H+ [mitochondrion] + L-lysinium(1+) [cytoplasm] <-> H+ [cytoplasm] + L-lysinium(1+) [mitochondrion]
   Genes: HGNC_10985 or HGNC_22921

250. Mitochondrial Carrier (MC) TCDB:2.A.29.19.1 (r2403)
   H+ [cytoplasm] + L-lysinium(1+) [cytoplasm] + ornithine [mitochondrion] -> H+ [mitochondrion] + L-lysinium(1+) [mitochondrion] + ornithine [cytoplasm]
   Genes: HGNC_22921

251. Mitochondrial Carrier (MC) TCDB:2.A.29.19.1 (r2416)
   H+ [cytoplasm] + L-histidine [mitochondrion] -> H+ [mitochondrion] + L-histidine [cytoplasm]
   Genes: HGNC_22921

252. L-carnitine transport out of mitochondria via diffusion (CRNtim)
   (R)-carnitine [mitochondrion] -> (R)-carnitine [cytoplasm]
   Genes: HGNC_1421

253. Facilitated diffusion (r1005)
   O-malonylcarnitine [mitochondrion] + (R)-carnitine [cytoplasm] <-> O-malonylcarnitine [cytoplasm] + (R)-carnitine [mitochondrion]

254. Mitochondrial Carrier (MC) TCDB:2.A.29.8.3 (r2434)
   O-octanoyl-L-carnitine [cytoplasm] + (R)-carnitine [mitochondrion] -> O-octanoyl-L-carnitine [mitochondrion] + (R)-carnitine [cytoplasm]
   Genes: HGNC_1421

255. Facilitated diffusion (r1008)
   C20:4 carnitine [peroxisome] + (R)-carnitine [cytoplasm] -> C20:4 carnitine [cytoplasm] + (R)-carnitine [peroxisome]

256. Mitochondrial Carrier (MC) TCDB:2.A.29.8.3 (r2437)
   (R)-carnitine [mitochondrion] + O-propanoylcarnitine [cytoplasm] -> (R)-carnitine [cytoplasm] + O-propanoylcarnitine [mitochondrion]
   Genes: HGNC_1421

257. Mitochondrial Carrier (MC) TCDB:2.A.29.8.3 (r2438)
   O-butanoylcarnitine [cytoplasm] + (R)-carnitine [mitochondrion] -> O-butanoylcarnitine [mitochondrion] + (R)-carnitine [cytoplasm]
   Genes: HGNC_1421

258. TCDB:2.A.1.13.5 TCDB:2.A.1.13.1 (r1155)
   2-oxobutanoate [cytoplasm] + H+ [cytoplasm] -> 2-oxobutanoate [mitochondrion] + H+ [mitochondrion]
   Genes: HGNC_10922 or HGNC_10928

259. TCDB:2.A.1.13.5 TCDB:2.A.1.13.1 (r1454)
   2-oxobutanoate [mitochondrion] + H+ [cytoplasm] -> 2-oxobutanoate [cytoplasm] + H+ [mitochondrion]
   Genes: HGNC_10922 or HGNC_10928